One subsystem of S34_minglc_871_04-11-2021 (andreas-wagner-uzh/community-assembly-2022), a genome-scale metabolic model of an organism or community that the file does not name: 8 reactions.
The model file names no subsystems; reactions are grouped by the subsystem or pathway that their identifiers have in BiGG, VMH, KEGG or MetaCyc, so a group may be only a fragment of its pathway.

reaction | equation | compartment | EC | gene rule | PMID
L-2-Amino-3-hydroxypropionic acid racemase | L-Serine <=> ser-D | cytosol | - | - | -
D-serine ammonia-lyase | ser-D <=> NH3 + Pyruvate | cytosol | - | - | -
L-serine ammonia-lyase | L-Serine <=> NH3 + Pyruvate | cytosol | - | - | -
betaine aldehyde:oxygen oxidoreductase | H2O + O2 + betald <=> H2O2 + H+ + glyb | cytosol | - | - | -
L-threonine ammonia-lyase | L-Threonine => NH3 + 2-Oxobutyrate | cytosol | - | - | -
L-Homoserine:NAD+ oxidoreductase | NAD + hom-L <=> NADH + H+ + aspsa | cytosol | - | - | -
Succinyl-CoA:glycine C-succinyl-transferase(decarboxylating) | Glycine + Succinyl-CoA => CoA + CO2 + 5aop | cytosol | - | - | -
CYSTATHIONINE-BETA-SYNTHASE-RXN | L-Serine + Homocysteine => H2O + (2R)-2-azaniumyl-4-{[(2R)-2-azaniumyl-2-carboxylatoethyl]sulfanyl}butanoate | cytosol | - | - | -

Subsystem: Glycine, serine and threonine metabolism